Nucleotide interconversion in Eggerthella lenta DSM 2243
Subsystem of Eggerthella lenta DSM 2243 (maitevs/proyecto_redes), a genome-scale metabolic model of Eggerthella lenta DSM 2243. It holds 11 reactions and 5 genes.
The model file names no subsystems; reactions are grouped by the subsystem or pathway that their identifiers have in BiGG, VMH, KEGG or MetaCyc, so a group may be only a fragment of its pathway.

1. ITPcytidine 5-phosphotransferase
   Cytidine + ITP(3-) -> CMP + H+ + IDP(3-)  (cytosol)
   Genes: g.1738.peg.1012 or g.1738.peg.745

2. ATP:dUMP Phosphotransferase
   ATP-energy + DUMP <-> ADP + DUDP  (cytosol)
   Genes: g.1738.peg.2297

3. Adenylate kinase (dUTP)
   AMP + DUTP <-> ADP + DUDP  (cytosol)
   Genes: 479437.5.2224_17.peg

4. ATP:AMP Phosphotransferase Ec:2.7.4.11
   ATP-energy + DAMP(2-) <-> ADP + DADP  (cytosol)
   Genes: g.1738.peg.2998

5. Adenylate kinase (dATP)
   AMP + DATP <-> ADP + DADP  (cytosol)
   Genes: 479437.5.2224_17.peg

6. Thymidylate synthase  (Flavin-dependent, NAD)
   FADH2 + DUMP + 5,10-Methylenetetrahydrofolate -> FAD + 5,6,7,8-Tetrahydrofolate + DTMP + H+  (cytosol)

7. Uridine triphosphate:AMP phosphotransferase
   AMP + UTP <-> ADP + UDP  (cytosol)
   Genes: 479437.5.2224_17.peg

8. Adenylate kinase (dTTP)
   AMP + DTTP <-> ADP + DTDP  (cytosol)
   Genes: 479437.5.2224_17.peg

9. Adenylate kinase (CTP)
   AMP + CTP <-> ADP + CDP  (cytosol)
   Genes: 479437.5.2224_17.peg

10. Adenylate kinase (dCTP)
   AMP + DCTP <-> ADP + DCDP  (cytosol)
   Genes: 479437.5.2224_17.peg

11. Adenylate kinase (dGTP)
   AMP + DGTP <-> ADP + DGDP  (cytosol)
   Genes: 479437.5.2224_17.peg

Genes: g.1738.peg.1012, g.1738.peg.745, g.1738.peg.2297, g.1738.peg.2998, 479437.5.2224_17.peg